Pathway: Degradation of aromatic compounds - Nitrosopumilus piranensis
KEGG pathway nid01220
Organism: Nitrosopumilus piranensis (Prokaryotes > Archaea > Nitrososphaerota > Nitrosopumilus)
Projected from a reference pathway through KEGG orthologs, so not all of it need apply to this organism.
Only part of this genome's gene assignments is listed here.
Class: Pathway map

Reactions:
- 2-Hydroxymuconate <=> gamma-Oxalocrotonate (R03966, EC 5.3.2.6). Catalysed by 4-oxalocrotonate tautomerase: NPIRD3C_0416.
- 2-Hydroxy-5-methyl-cis,cis-muconate <=> 2-Oxo-5-methyl-cis-muconate (R05389, EC 5.3.2.6). Catalysed by 4-oxalocrotonate tautomerase: NPIRD3C_0416.
- Phenol => 4-Hydroxybenzoate. 4-Hydroxybenzoate <=> Phenol + CO2 (R01238, EC 4.1.1.61). Catalysed by flavin prenyltransferase: NPIRD3C_1453.
- 1-Hydroxymethylnaphthalene => 1-Naphthaldehyde. 1-Hydroxymethylnaphthalene + NAD+ <=> 1-Naphthaldehyde + NADH + H+ (R06917, EC 1.1.1.1). Catalysed by alcohol dehydrogenase, propanol-preferring: NPIRD3C_0912, adh (NPIRD3C_1754).
- (2-Naphthyl)methanol => 2-Naphthaldehyde. (2-Naphthyl)methanol + NAD+ <=> 2-Naphthaldehyde + NADH + H+ (R06927, EC 1.1.1.1). Catalysed by alcohol dehydrogenase, propanol-preferring: NPIRD3C_0912, adh.
